Valine, leucine, and isoleucine metabolism in Bacillus cereus BGSC 6E1
Subsystem of AGORA2 Bacillus cereus BGSC 6E1, a genome-scale metabolic model of Bacillus cereus BGSC 6E1, version 2.01. It holds 45 reactions and 65 genes.

1. (S)-2-methylbutanoyl-CoA:enzyme N6-(dihydrolipoyl)lysine S-(2-methylbutanoyl)transferase (2MEBCOADH), EC 2.3.1.168
   2-methylbutanoyl-CoA(4-) + dihydrolipoamide ⇌ S-(2-Methylbutanoyl)-dihydrolipoamide + Coenzyme A  (cytosol)
   Genes: BCERE0004_RS20430

2. 3-methylbutanoyl-CoA:enzyme N6-(dihydrolipoyl)lysine (3MEBCOADH), EC 2.3.1.168
   dihydrolipoamide + Isovaleryl-CoA ⇌ S-(2-Methylbutanoyl)-dihydrolipoamide + Coenzyme A  (cytosol)
   Genes: BCERE0004_RS20430

3. LPAMMBT2, EC 1.2.4.4
   2-Methyl-1-hydroxybutyl-TPP + lipoamide ⇌ S-(2-Methylbutanoyl)-dihydrolipoamide + Thiamine diphosphate  (cytosol)
   Genes: BCERE0004_RS20420 and BCERE0004_RS20425

4. Branched-chain alpha-keto acid dehydrogenase, E1 component, beta subunit (EC 1.2.4.4) (3MOBDC2)
   3-methyl-2-oxobutanoate + proton + Thiamine diphosphate → 2-Methyl-1-hydroxypropyl-TPP + Carbon dioxide  (cytosol)
   Genes: BCERE0004_RS20420 and BCERE0004_RS20425

5. LPAMMPT, EC 1.2.4.4
   2-Methyl-1-hydroxypropyl-TPP + lipoamide ⇌ S-(2-Methylpropanoyl)-dihydrolipoamide + Thiamine diphosphate  (cytosol)
   Genes: BCERE0004_RS20425 and BCERE0004_RS20420

6. 2-methylpropanoyl-coa[c]:enzyme N6-(dihydrolipoyl)lysine (DHLCOALT), EC 2.3.1.168
   dihydrolipoamide + isobutyryl-CoA(4-) ⇌ S-(2-Methylpropanoyl)-dihydrolipoamide + Coenzyme A  (cytosol)
   Genes: BCERE0004_RS20430

7. 3 methyl 2 oxopentanoate decarboxylase (3MOPDC2), EC 1.2.4.4
   3-methyl-2-oxopentanoate + proton + Thiamine diphosphate → 2-Methyl-1-hydroxybutyl-TPP + Carbon dioxide  (cytosol)
   Genes: BCERE0004_RS20425 and BCERE0004_RS20420

8. 4-methyl-2-oxopentanoate decarboxylase (4MOPDC2), EC 1.2.4.4
   4-methyl-2-oxopentanoate + proton + Thiamine diphosphate → 3-Methyl-1-hydroxybutyl-TPP + Carbon dioxide  (cytosol)
   Genes: BCERE0004_RS20425 and BCERE0004_RS20420

9. LPAMMBT, EC 1.2.4.4
   3-Methyl-1-hydroxybutyl-TPP + lipoamide ⇌ S-(3-Methylbutanoyl)-dihydrolipoamide + Thiamine diphosphate  (cytosol)
   Genes: BCERE0004_RS20425 and BCERE0004_RS20420

10. (S)-2-Aceto-2-hydroxybutanoate pyruvate-lyase (carboxylating) (ACHBPL), EC 2.2.1.6
   2-Oxobutanoate + Hydroxy ethyl Thiamin diphosphate ⇌ (S)-2-Aceto-2-hydroxybutanoate + Thiamine diphosphate  (cytosol)
   Genes: 526970.3.2626_7.peg or 526970.3.2627_6.peg or 526970.3.3066_7.peg or 526970.3.3067_6.peg

11. (S)-2-Aceto-2-hydroxybutanoate isomerase (2AHBUTI), EC 1.1.1.86, 5.4.99.3
   (S)-2-Aceto-2-hydroxybutanoate ⇌ (R)-3-Hydroxy-3-methyl-2-oxopentanoate  (cytosol)
   Genes: (WP_001151737.1 or BCERE0004_RS08790 or BCERE0004_RS06960 or WP_000861131.1) or (WP_001151737.1 or BCERE0004_RS06960 or BCERE0004_RS08790 or WP_000861131.1)

12. (R)-2,3-Dihydroxy-3-methylpentanoate:NADP+ oxidoreductase (23DHMPO), EC 1.1.1.86
   (R)-2,3-Dihydroxy-3-methylpentanoate + Nicotinamide adenine dinucleotide phosphate ⇌ (R)-3-Hydroxy-3-methyl-2-oxopentanoate + proton + Nicotinamide adenine dinucleotide phosphate - reduced  (cytosol)
   Genes: (WP_001151737.1 or WP_000861131.1 or BCERE0004_RS08790 or BCERE0004_RS06960) or (WP_001151737.1 or BCERE0004_RS06960 or BCERE0004_RS08790 or WP_000861131.1)

13. ketol-acid reductoisomerase (2-Acetolactate) (KARA2), EC 1.1.1.86
   (S)-2-Aceto-2-hydroxybutanoate + proton + Nicotinamide adenine dinucleotide phosphate - reduced ⇌ (R)-2,3-Dihydroxy-3-methylpentanoate + Nicotinamide adenine dinucleotide phosphate  (cytosol)
   Genes: 526970.3.2625.peg or 526970.3.3065.peg

14. Dihydroxy-acid dehydratase (2,3-dihydroxy-3-methylpentanoate) (DHAD2), EC 4.2.1.9
   (R)-2,3-Dihydroxy-3-methylpentanoate → 3-methyl-2-oxopentanoate + Water  (cytosol)
   Genes: 526970.3.3064.peg

15. Isoleucine Transaminase (ILETA), EC 2.6.1.42
   2-Oxoglutarate + L-isoleucine ⇌ 3-methyl-2-oxopentanoate + L-glutamate  (cytosol)
   Genes: 526970.3.2570_18.peg or 526970.3.3068_18.peg

16. Leucine Transaminase (LEUTA), EC 2.6.1.42, 2.6.1.6, 2.6.1.67
   2-Oxoglutarate + L-leucine ⇌ 4-methyl-2-oxopentanoate + L-glutamate  (cytosol)
   Genes: 526970.3.2570_18.peg or 526970.3.3068_18.peg

17. Valine Transaminase (VALTA), EC 2.6.1.42, 2.6.1.6
   2-Oxoglutarate + L-valine ⇌ 3-methyl-2-oxobutanoate + L-glutamate  (cytosol)
   Genes: 526970.3.2570_18.peg or 526970.3.3068_18.peg

18. 3-methyl-2-oxobutanoate synthase (3MOBS), EC 2.3.3.13, 4.1.3.12
   3-Carboxy-3-hydroxy-4-methylpentanoate + Coenzyme A + proton ⇌ 3-methyl-2-oxobutanoate + Acetyl-CoA + Water  (cytosol)
   Genes: 526970.3.2624.peg

19. pyruvatethiamin diphosphate acetaldehydetransferase (ACLS_a), EC 2.2.1.6
   proton + Pyruvate + Thiamine diphosphate → Carbon dioxide + Hydroxy ethyl Thiamin diphosphate  (cytosol)
   Genes: ((BCERE0004_RS08795 or WP_000822948.1 or BCERE0004_RS06965) and (BCERE0004_RS08800 or BCERE0004_RS06970)) or BCERE0004_RS03900 or (BCERE0004_RS19240 and BCERE0004_RS19245) or (WP_000103505.1 or WP_000816361.1 or WP_000095856.1)

20. 2-Acetolactate pyruvate-lyase (carboxylating) (ACLS_b), EC 2.2.1.6
   (S)-2-Acetolactate + Thiamine diphosphate ⇌ Hydroxy ethyl Thiamin diphosphate + Pyruvate  (cytosol)
   Genes: 526970.3.2626_7.peg or 526970.3.2627_6.peg or 526970.3.3066_7.peg or 526970.3.3067_6.peg

21. acetolactate synthase (ACLS), EC 2.2.1.6
   proton + 2 Pyruvate → (S)-2-Acetolactate + Carbon dioxide  (cytosol)
   Genes: WP_000103505.1 or WP_000816361.1 or WP_000095856.1

22. (S)-2-Acetolactate isomerase (ALACI), EC 5.4.99.3, 1.1.1.86
   (S)-2-Acetolactate ⇌ 2-Oxo-3-hydroxyisovalerate  (cytosol)
   Genes: 526970.3.2625.peg or 526970.3.3065.peg

23. ketol-acid reductoisomerase (2,3-dihydroxy-3-methylbutanoate) (KARA3), EC 1.1.1.86
   (R)-2,3-Dihydroxy-3-methylbutanoate + Nicotinamide adenine dinucleotide phosphate ⇌ 2-Oxo-3-hydroxyisovalerate + proton + Nicotinamide adenine dinucleotide phosphate - reduced  (cytosol)
   Genes: 526970.3.2625.peg or 526970.3.3065.peg

24. ketol-acid reductoisomerase (2,3-dihydroxy-3-methylbutanoate) (KARA1), EC 1.1.1.86
   (R)-2,3-Dihydroxy-3-methylbutanoate + Nicotinamide adenine dinucleotide phosphate ⇌ (S)-2-Acetolactate + proton + Nicotinamide adenine dinucleotide phosphate - reduced  (cytosol)
   Genes: 526970.3.2625.peg or 526970.3.3065.peg

25. Lipoamide synthase (LPAMS), EC 1.2.4.1
   S-Acetyldihydrolipoamide + Thiamine diphosphate → Hydroxy ethyl Thiamin diphosphate + lipoamide  (cytosol)
   Genes: BCERE0004_RS19245 and BCERE0004_RS19240

26. 3-hydroxyisobutyryl-CoA hydrolase (3HBCOAHL), EC 3.1.2.4
   (S)-3-Hydroxyisobutyryl-CoA + Water → 3-hydroxy-2-methylpropanoate + Coenzyme A + proton  (cytosol)
   Genes: (BCERE0004_RS11115 or WP_000134899.1) or (BCERE0004_RS11115 or WP_000134899.1)

27. 3 hydroxyisobutyrate dehydrogenase (HIBD), EC 1.1.1.31
   3-hydroxy-2-methylpropanoate + Nicotinamide adenine dinucleotide → 2-methyl-3-oxopropanoate + proton + Nicotinamide adenine dinucleotide - reduced  (cytosol)
   Genes: (BCERE0004_RS11100 or WP_000719414.1) or (WP_000486385.1 or BCERE0004_RS24570) or (BCERE0004_RS11100 or WP_000719414.1)

28. methylmalonate-semialdehyde dehydrogenase (MMSAD1), EC 1.2.1.27
   2-methyl-3-oxopropanoate + Coenzyme A + Nicotinamide adenine dinucleotide → Carbon dioxide + Nicotinamide adenine dinucleotide - reduced + Propanoyl-CoA  (cytosol)
   Genes: BCERE0004_RS11940 or BCERE0004_RS11105

29. (S)-2-methylbutanoyl-CoA:oxygen 2,3-oxidoreductase (ACOAD20), EC 1.3.8.1
   2 2-methylbutanoyl-CoA(4-) + O2 → 2 2-methylcrotonoyl-CoA(4-) + 2 Water  (cytosol)
   Genes: BCERE0004_RS24560 or BCERE0004_RS26120 or BCERE0004_RS26115 or BCERE0004_RS14455 or BCERE0004_RS11095

30. 3-Methylbutanoyl-CoA:(acceptor) 2,3-oxidoreductase (ACOAD8), EC 1.3.8.4
   Flavin adenine dinucleotide oxidized + Isovaleryl-CoA ⇌ 3-methylbut-2-enoyl-CoA(4-) + Flavin adenine dinucleotide reduced  (cytosol)
   Genes: BCERE0004_RS12110

31. Methylcrotonyl-CoA carboxylase (MCCCr), EC 6.4.1.4
   3-methylbut-2-enoyl-CoA(4-) + ATP + Bicarbonate ⇌ trans-3-methylglutaconyl-CoA(5-) + ADP + proton + hydrogenphosphate  (cytosol)
   Genes: BCERE0004_RS12135 and BCERE0004_RS12115

32. (S)-3-Hydroxy-3-methylglutaryl-CoA hydro-lyase (MGCOAH), EC 4.2.1.18
   Hydroxymethylglutaryl-CoA ⇌ trans-3-methylglutaconyl-CoA(5-) + Water  (cytosol)
   Genes: BCERE0004_RS12130 or BCERE0004_RS12130

33. acyl-CoA dehydrogenase (Isobutiryl-CoA) (ACOADH2), EC 1.3.8.1
   2 isobutyryl-CoA(4-) + O2 → 2 2-Methylprop-2-enoyl-CoA + 2 Water  (cytosol)
   Genes: BCERE0004_RS26120 or BCERE0004_RS24560 or BCERE0004_RS11095 or BCERE0004_RS14455 or BCERE0004_RS26115

34. (2S)-alpha-Leucine 2,3-aminomutase (ALAM)
   L-leucine ⇌ (3R)-beta-Leucine  (cytosol)
   Genes: WP_001001954.1 or WP_000616715.1 or BCERE0004_RS23830

35. dihydroxy-acid dehydratase (2,3-dihydroxy-3-methylbutanoate) (DHAD1), EC 4.2.1.9
   (R)-2,3-Dihydroxy-3-methylbutanoate → 3-methyl-2-oxobutanoate + Water  (cytosol)
   Genes: 526970.3.3064.peg

36. (2R,3S)-3-methylmalate:NAD+ oxidoreductase (IPMD2)
   D-erythro-3-Methylmalate + Nicotinamide adenine dinucleotide → 2-Oxobutanoate + Carbon dioxide + Nicotinamide adenine dinucleotide - reduced  (cytosol)
   Genes: 526970.3.2623.peg

37. 3-isopropylmalate dehydrogenase (EC 1.1.1.85) (IPMDr)
   3-Carboxy-2-hydroxy-4-methylpentanoate + Nicotinamide adenine dinucleotide ⇌ 3-Carboxy-4-methyl-2-oxopentanoate + proton + Nicotinamide adenine dinucleotide - reduced  (cytosol)
   Genes: 526970.3.2623.peg

38. 2-Oxo-4-methyl-3-carboxypentanoate decarboxylation (OMCDC), EC 1.1.1.85
   3-Carboxy-4-methyl-2-oxopentanoate + proton → 4-methyl-2-oxopentanoate + Carbon dioxide  (cytosol)

39. 3-isopropylmalate dehydratase (IPPMIa), EC 4.2.1.33
   3-Carboxy-2-hydroxy-4-methylpentanoate ⇌ 2-Isopropylmaleate + Water  (cytosol)
   Genes: 526970.3.2621_16.peg or 526970.3.2622_15.peg

40. 2-isopropylmalate hydratase (IPPMIb), EC 4.2.1.33
   2-Isopropylmaleate + Water ⇌ 3-Carboxy-3-hydroxy-4-methylpentanoate  (cytosol)
   Genes: 526970.3.2621_16.peg or 526970.3.2622_15.peg

41. L-leucine:NAD+ oxidoreductase(deaminating) irreversible (LLEUD)
   Water + L-leucine + Nicotinamide adenine dinucleotide → 4-methyl-2-oxopentanoate + proton + Nicotinamide adenine dinucleotide - reduced + Ammonium  (cytosol)
   Genes: WP_001162675.1 or BCERE0004_RS20405

42. ile-L[c]:nad[c]+ oxidoreductase(deaminating) irreversible (L_ILE3MRi)
   Water + L-isoleucine + Nicotinamide adenine dinucleotide → 3-methyl-2-oxopentanoate + proton + Nicotinamide adenine dinucleotide - reduced + Ammonium  (cytosol)
   Genes: BCERE0004_RS20405 or WP_001162675.1

43. 2-Methylacetyl-CoA thiolase (MACCOAT), EC 2.3.1.16
   2-methylacetoacetyl-CoA(4-) + Coenzyme A → Acetyl-CoA + Propanoyl-CoA  (cytosol)
   Genes: BCERE0004_RS26130 or (BCERE0004_RS19520 or BCERE0004_RS17495 or BCERE0004_RS24565)

44. (2R,3S)-2-methylmalyl-CoA hydro-lyase (2-methylfumaryl-CoA-forming) (MMCOAHL)
   L-erythro-3-Methylmalyl-CoA ⇌ Water + proton + Mesaconyl-CoA  (cytosol)
   Genes: BCERE0004_RS22005 or WP_000025006.1 or WP_000914178.1 or WP_000445568.1 or WP_000787376.1 or WP_000911296.1 or WP_002002561.1 or WP_000454174.1

45. methylmalonate-semialdehyde dehydrogenase (malonic semialdehyde) (MMSAD3), EC 1.2.1.27
   Coenzyme A + 3-oxopropanoate + Nicotinamide adenine dinucleotide → Acetyl-CoA + Carbon dioxide + Nicotinamide adenine dinucleotide - reduced  (cytosol)
   Genes: BCERE0004_RS11940 or BCERE0004_RS11105